One subsystem of 1328.24 (emmamglass/PATHGENN), a genome-scale metabolic model of Streptococcus anginosus: 13 reactions and 8 genes.
The model file names no subsystems; reactions are grouped by the subsystem or pathway that their identifiers have in BiGG, VMH, KEGG or MetaCyc, so a group may be only a fragment of its pathway.
Gene identifiers with a prefix, such as gho:AL542_04710, appear to be sequence matches in KEGG and can belong to other species.

- 2-Succinyl-5-enolpyruvyl-6-hydroxy-3-cyclohexene-1-carboxylate -> SHCHC + Pyruvate in the cytosol. 5-Enolpyruvoyl-6-Hydroxy-2-Succinylcyclohex-3-Ene-1-Carboxylate Pyruvate-Lyase [(1R,6R)-6-Hydroxy-2-Succinylcyclohexa-2,4-Diene-1-Carboxylate-Forming] (EC 4.2.99.20), encoded by gho:AL542_04710.
- Pyruvate + 4-Hydroxybenzoate -> Chorismate in the cytosol. chorismate pyruvate-lyase (4-hydroxybenzoate-forming) (EC 4.1.3.40), no gene assigned.
- 2-Polyprenyl-6-methoxy-1,4-benzoquinone + S-Adenosyl-L-methionine <-> 2-Polyprenyl-3-methyl-6-methoxy-1,4-benzoquinone + S-Adenosyl-homocysteine + H+ in the cytosol. R08774 (EC 2.1.1.201), encoded by ssr:SALIVB_0134 or eft:M395_10790.
- 2dmmq7 + S-Adenosyl-L-methionine <-> mql7 + S-Adenosyl-homocysteine + H+ in the cytosol. S-Adenosyl-L-Methione:Demethylmenaquinone Methyltransferase (EC 2.1.1.163), encoded by ssr:SALIVB_0134 or eft:M395_10790.
- Demethylmenaquinol + S-Adenosyl-L-methionine <-> Menaquinol + S-Adenosyl-homocysteine + H+ in the cytosol. S-adenosyl-L-methione:demethylmenaquinol methyltransferase (EC 2.1.1.163), encoded by ssr:SALIVB_0134 or eft:M395_10790.
- 2-Octaprenyl-3-methyl-5-hydroxy-6-methoxy-1,4-benzoquinone + S-Adenosyl-L-methionine <-> Ubiquinone-8 + S-Adenosyl-homocysteine + 3 H+ in the cytosol. R05614 (EC 2.1.1.64), encoded by lcd:clem_07615 or asi:ASU2_01485.
- 2-Octaprenyl-6-hydroxyphenol + S-Adenosyl-L-methionine <-> 2-Octaprenyl-6-methoxyphenol + S-Adenosyl-homocysteine + H+ in the cytosol. S-Adenosyl-L-Methionine:3-(All-Trans-Octaprenyl)Benzene-1,2-Diol 2-O-Methyltransferase (EC 2.1.1.222), encoded by lcd:clem_07615 or asi:ASU2_01485.
- 3-Polyprenylcatechol + S-Adenosyl-L-methionine <-> 2-Polyprenyl-6-methoxyphenol + S-Adenosyl-homocysteine + H+ in the cytosol. S-Adenosyl-L-Methionine:3-Polyprenylcatechol 1-O-Methyltransferase; (EC 2.1.1.-, 2.1.1.222), encoded by lcd:clem_07615 or asi:ASU2_01485.
- 2-Polyprenyl-3-methyl-5-hydroxy-6-methoxy-1,4-benzoquinone + S-Adenosyl-L-methionine <-> S-Adenosyl-homocysteine + Q in the cytosol. R08781 (EC 2.1.1.114, 2.1.1.64), encoded by lcd:clem_07615 or asi:ASU2_01485.
- NADH + H+ + mql7 <-> NAD + Menaquinol in the cytosol. Nadh:Menaquinone Oxidoreductase (EC 1.6.5.2), encoded by chk:D4L85_04690 or sans:DK43_03330.
- 2-Octaprenyl-6-methoxy-1,4-benzoquinone + S-Adenosyl-L-methionine -> 2-Octaprenyl-3-methyl-6-methoxy-1,4-benzoquinone + S-Adenosyl-homocysteine + H+ in the cytosol. rxn03397_c (EC 2.1.1.201), encoded by ssr:SALIVB_0134 or eft:M395_10790.
- Demethylphylloquinone + S-Adenosyl-L-methionine -> Vitamin K1 + S-Adenosyl-homocysteine + H+ in the cytosol. rxn04674 (EC 2.1.1.163), encoded by ssr:SALIVB_0134 or eft:M395_10790.
- L-Tyrosine + 2-Oxoglutarate <-> L-Glutamate + p-hydroxyphenylpyruvate in the cytosol. Tyrosine Transaminase (EC 2.6.1.1, 2.6.1.5, 2.6.1.57), encoded by mdv:C5Q96_00430.

Subsystem: Ubiquinone and other terpenoid-quinone biosynthesis